One subsystem of blankName (saracardoso/Metabolic_Models), a genome-scale metabolic model of Homo sapiens: 19 reactions and 15 genes.

reaction | equation | compartment | EC | gene rule | PMID
MAR04715 | ATP + pantetheine => ADP + H+ + phosphopantetheine | mitochondria | 2.7.1.33, 2.7.1.34 | PANK3 or PANK2 or PANK1 or PANK4 | 13163064, 15105273, 15659606 Closed in the default model.
MAR04734 | ATP + H+ + phosphopantetheine => dephospho-CoA + PPi | mitochondria | 2.7.7.3 | COASY | 11923312, 11994049, 13163064, 15893380
MAR04058 | ATP + dephospho-CoA => ADP + CoA + H+ | mitochondria | 2.7.1.24 | COASY | 11923312, 11994049, 13163064, 15893380
MAR04731 | (R)-4-phosphopantothenoyl-cysteine + ADP + H+ <=> ATP + N-pantothenoylcysteine | mitochondria | 2.7.1.33 | PANK3 or PANK2 or PANK1 or PANK4 | 10625688, 13630913, 15105273, 15659606, 16040613
MAR04733 | (R)-4-phosphopantothenoyl-cysteine + H+ => CO2 + phosphopantetheine | mitochondria | 4.1.1.36 | PPCDC | 11923312, 13630913, 15893380, 4459135, 6061681
MAR07731 | CoA + H2O => dephospho-CoA + Pi | lysosome | 3.1.3.2 | ACP2 | -
MAR03871 | ATP + dephospho-CoA => ADP + CoA + H+ | cytosol | 2.7.1.24 | COASY | 11923312, 11994049, 13163064, 15893380
MAR04498 | [ACP] + H2O => apo-[ACP] + H+ + phosphopantetheine | cytosol | 3.1.4.14 | - | 220505, 5671058
MAR04500 | apo-[ACP] + CoA => [ACP] + H+ + PAP | cytosol | 2.7.8.- | AASDHPPT | 12815048, 4561013
MAR04727 | ATP + H+ + phosphopantetheine <=> dephospho-CoA + PPi | cytosol | 2.7.7.3 | COASY | 11923312, 11994049, 13163064, 15893380
MAR04732 | dephospho-CoA + H2O => AMP + 2 H+ + phosphopantetheine | cytosol | 3.6.1.9 | ENPP3 or ENPP1 | 11579996, 11946484 Closed in the default model.
MAR08792 | H2O + phosphopantetheine => pantetheine + Pi | cytosol | - | - | - Closed in the default model.
MAR04714 | ATP + pantetheine => ADP + H+ + phosphopantetheine | cytosol | 2.7.1.33, 2.7.1.34 | PANK3 or PANK2 or PANK1 or PANK4 | 13163064, 15105273, 15659606 Closed in the default model.
MAR04717 | H2O + pantetheine <=> cysteamine + pantothenate | cytosol | 3.5.1.92 | VNN1 or VNN2 | 13163064
MAR04718 | ATP + pantothenate => ADP + D-4-phosphopantothenate + H+ | cytosol | 2.7.1.33 | PANK3 or PANK2 or PANK1 or PANK4 | 10625688, 11923312, 13630913, 15105273, 15659606, 15893380, 16040613, 17242360, 2995137, 2999132, 4337331, 7084227
MAR04723 | CTP + cysteine + D-4-phosphopantothenate => (R)-4-phosphopantothenoyl-cysteine + CMP + H+ + PPi | cytosol | 6.3.2.5 | PPCS | 11923312, 12906824, 15893380
MAR04725 | (R)-4-phosphopantothenoyl-cysteine + H+ => CO2 + phosphopantetheine | cytosol | 4.1.1.36 | PPCDC | 11923312, 13630913, 15893380, 4459135, 6061681
MAR04730 | (R)-4-phosphopantothenoyl-cysteine + ADP + H+ <=> ATP + N-pantothenoylcysteine | cytosol | 2.7.1.33 | PANK3 or PANK2 or PANK1 or PANK4 | 10625688, 13630913, 15105273, 15659606, 16040613
MAR04716 | H+ + N-pantothenoylcysteine => CO2 + pantetheine | cytosol | 4.1.1.30 | GCDH or SYCE2 | 13163064

Genes: COASY, AASDHPPT, PANK3, PANK2, PANK1, PANK4, GCDH, SYCE2, VNN1, VNN2, PPCS, PPCDC, ENPP3, ENPP1, ACP2

Subsystem: Pantothenate and CoA biosynthesis